A KEGG organism pathway
Organism: Ketogulonicigenium robustum (Prokaryotes > Bacteria > Alphaproteobacteria > Ketogulonicigenium)
Genes are placed on KEGG's reference pathway by orthology. The organism may not use every step.

## Reaction sequence 1
1) Glycine => 5-Aminolevulinate. Succinyl-CoA + Glycine <=> 5-Aminolevulinate + CoA + CO2 (R00830, EC 2.3.1.37). Catalysed by 5-aminolevulinate synthase: hemA (BVG79_00966).
2) 5-Aminolevulinate => Porphobilinogen. 2 5-Aminolevulinate <=> Porphobilinogen + 2 H2O (R00036, EC 4.2.1.24). Catalysed by porphobilinogen synthase: hemB (BVG79_00834).
3) Porphobilinogen => Hydroxymethylbilane. 4 Porphobilinogen + H2O <=> Hydroxymethylbilane + 4 Ammonia (R00084, EC 2.5.1.61). Catalysed by hydroxymethylbilane synthase: hemC (BVG79_00701).
4) Hydroxymethylbilane => Uroporphyrinogen III. Hydroxymethylbilane <=> Uroporphyrinogen III + H2O (R03165, EC 4.2.1.75). Catalysed by uroporphyrinogen-III synthase: hemD (BVG79_02281).
5) Uroporphyrinogen III => Coproporphyrinogen III. Uroporphyrinogen III <=> Coproporphyrinogen III + 4 CO2 (R03197, EC 4.1.1.37). Catalysed by uroporphyrinogen decarboxylase: hemE (BVG79_00700).
6) Coproporphyrinogen III => Protoporphyrinogen IX. Coproporphyrinogen III + Oxygen <=> Protoporphyrinogen IX + 2 CO2 + 2 H2O (R03220, EC 1.3.3.3). Catalysed by coproporphyrinogen III oxidase: cpox (BVG79_00699).
7) Protoporphyrinogen IX => Protoporphyrin. Protoporphyrinogen IX + 3 Oxygen <=> Protoporphyrin + 3 Hydrogen peroxide (R03222, EC 1.3.3.4). Catalysed by protoporphyrinogen/coproporphyrinogen III oxidase: hemY (BVG79_00354).
8) Protoporphyrin => Heme. Protoporphyrin + Fe2+ <=> Heme + 2 H+ (R00310, EC 4.98.1.1). Catalysed by protoporphyrin/coproporphyrin ferrochelatase: hemH (BVG79_02329).

## Reaction sequence 2
1) UMP <=> UDP. ATP + UMP <=> ADP + UDP (R00158, EC 2.7.4.22). Catalysed by uridylate kinase: pyrH (BVG79_00853).
2) UDP <=> UTP. ATP + UDP <=> ADP + UTP (R00156, EC 2.7.4.6). Catalysed by nucleoside-diphosphate kinase: ndk (BVG79_01370).
3) UTP => CTP. ATP + UTP + Ammonia <=> ADP + Orthophosphate + CTP (R00571, EC 6.3.4.2). Catalysed by CTP synthase: pyrG (BVG79_00556). Alternatively: ATP + UTP + L-Glutamine + H2O <=> ADP + Orthophosphate + CTP + L-Glutamate (R00573, EC 6.3.4.2). Catalysed by CTP synthase: pyrG.
4) CTP <=> CDP. ATP + CDP <=> ADP + CTP (R00570, EC 2.7.4.6). Catalysed by nucleoside-diphosphate kinase: ndk.

## Reaction sequence 3
1) Pantothenate => D-4'-Phosphopantothenate. ATP + Pantothenate <=> ADP + D-4'-Phosphopantothenate (R03018, EC 2.7.1.33). Catalysed by type I pantothenate kinase: coaA (BVG79_00603).
2) D-4'-Phosphopantothenate => (R)-4'-Phosphopantothenoyl-L-cysteine. CTP + D-4'-Phosphopantothenate + L-Cysteine <=> CMP + Diphosphate + (R)-4'-Phosphopantothenoyl-L-cysteine (R04231, EC 6.3.2.5). Catalysed by phosphopantothenoylcysteine decarboxylase / phosphopantothenate---cysteine ligase: dfp (BVG79_00265).
3) (R)-4'-Phosphopantothenoyl-L-cysteine => Pantetheine 4'-phosphate. (R)-4'-Phosphopantothenoyl-L-cysteine <=> Pantetheine 4'-phosphate + CO2 (R03269, EC 4.1.1.36). Catalysed by phosphopantothenoylcysteine decarboxylase / phosphopantothenate---cysteine ligase: dfp.
4) Pantetheine 4'-phosphate => Dephospho-CoA. ATP + Pantetheine 4'-phosphate <=> Diphosphate + Dephospho-CoA (R03035, EC 2.7.7.3). Catalysed by pantetheine-phosphate adenylyltransferase: coaD (BVG79_01728).
5) Dephospho-CoA => CoA. ATP + Dephospho-CoA <=> ADP + CoA (R00130, EC 2.7.1.24). Catalysed by dephospho-CoA kinase: coaE (BVG79_02359).

## Reaction sequence 4
1) GTP => (8S)-3',8-Cyclo-7,8-dihydroguanosine 5'-triphosphate. GTP + S-Adenosyl-L-methionine + Reduced acceptor <=> (8S)-3',8-Cyclo-7,8-dihydroguanosine 5'-triphosphate + 5'-Deoxyadenosine + L-Methionine + Acceptor (R09394, EC 4.1.99.22). Catalysed by GTP 3',8-cyclase: moaA (BVG79_01440).
2) (8S)-3',8-Cyclo-7,8-dihydroguanosine 5'-triphosphate => Precursor Z. (8S)-3',8-Cyclo-7,8-dihydroguanosine 5'-triphosphate + H2O <=> Precursor Z + Diphosphate (R11372, EC 4.6.1.17). Catalysed by cyclic pyranopterin monophosphate synthase: moaC (BVG79_00862).
3) Precursor Z => Molybdopterin. Precursor Z + 2 Thiocarboxy-[sulfur-carrier protein] <=> Molybdopterin + 2 Sulfur-carrier protein (R09395, EC 2.8.1.12). Catalysed by molybdopterin synthase catalytic subunit: moaE (BVG79_00372).
4) Molybdopterin => Adenylated molybdopterin. ATP + Molybdopterin <=> Diphosphate + Adenylated molybdopterin (R09726, EC 2.7.7.75). Catalysed by molybdopterin adenylyltransferase: moaB (BVG79_00218).
5) Adenylated molybdopterin => Molybdoenzyme molybdenum cofactor. Adenylated molybdopterin + Molybdate <=> Molybdoenzyme molybdenum cofactor + AMP + H2O (R09735, EC 2.10.1.1). Catalysed by molybdopterin molybdotransferase: moeA (BVG79_00861), moeA (BVG79_p1000120).

## Reaction sequence 5
1) IMP => N6-(1,2-Dicarboxyethyl)-AMP. GTP + IMP + L-Aspartate <=> GDP + Orthophosphate + N6-(1,2-Dicarboxyethyl)-AMP (R01135, EC 6.3.4.4). Catalysed by adenylosuccinate synthase: purA (BVG79_00558).
2) N6-(1,2-Dicarboxyethyl)-AMP => AMP. N6-(1,2-Dicarboxyethyl)-AMP <=> Fumarate + AMP (R01083, EC 4.3.2.2). Catalysed by adenylosuccinate lyase: purB (BVG79_01860).
3) AMP => ADP. ATP + AMP <=> 2 ADP (R00127, EC 2.7.4.3). Catalysed by adenylate kinase: adk (BVG79_02191).
4) ADP => ATP. ATP + NDP <=> ADP + Nucleoside triphosphate (R00331, EC 2.7.4.6). Catalysed by nucleoside-diphosphate kinase: ndk.

## Reaction sequence 6
1) L-Glutamate => gamma-L-Glutamyl-L-cysteine. ATP + L-Glutamate + L-Cysteine <=> ADP + Orthophosphate + gamma-L-Glutamyl-L-cysteine (R00894, EC 6.3.2.2). Catalysed by glutamate---cysteine ligase: gshA (BVG79_00393).
2) gamma-L-Glutamyl-L-cysteine => Glutathione. ATP + gamma-L-Glutamyl-L-cysteine + Glycine <=> ADP + Orthophosphate + Glutathione (R00497, EC 6.3.2.3). Catalysed by glutathione synthase: gshB (BVG79_00262).

## Reaction sequence 7 (genes listed for only part of it)
1) L-Glutamate => L-Glutamyl-tRNA(Glu). tRNA(Glu) + L-Glutamate + ATP <=> L-Glutamyl-tRNA(Glu) + Diphosphate + AMP (R05578, EC 6.1.1.17). Catalysed by glutamyl-tRNA synthetase: gltX (BVG79_00657), gltX (BVG79_01711).
2) L-Glutamyl-tRNA(Glu) => (S)-4-Amino-5-oxopentanoate. Reaction R04109. No gene is listed for this step.
3) (S)-4-Amino-5-oxopentanoate => 5-Aminolevulinate. Reaction R02272. No gene is listed for this step.
4) 5-Aminolevulinate => Porphobilinogen. Reaction R00036 (hemB), as in step 2 of reaction sequence 1.
5) Porphobilinogen => Hydroxymethylbilane. Reaction R00084 (hemC), as in step 3 of reaction sequence 1.
6) Hydroxymethylbilane => Uroporphyrinogen III. Reaction R03165 (hemD), as in step 4 of reaction sequence 1.
7) Uroporphyrinogen III => Coproporphyrinogen III. Reaction R03197 (hemE), as in step 5 of reaction sequence 1.
8) Coproporphyrinogen III => Protoporphyrinogen IX. Reaction R03220 (cpox), as in step 6 of reaction sequence 1. Alternatively: Coproporphyrinogen III + 2 S-Adenosyl-L-methionine <=> Protoporphyrinogen IX + 2 CO2 + 2 L-Methionine + 2 5'-Deoxyadenosine (R06895, EC 1.3.98.3). Catalysed by oxygen-independent coproporphyrinogen III oxidase: hemN (BVG79_00481).
9) Protoporphyrinogen IX => Protoporphyrin. Reaction R03222 (hemY), as in step 7 of reaction sequence 1.
10) Protoporphyrin => Heme. Reaction R00310 (hemH), as in step 8 of reaction sequence 1.

## Reaction sequence 8 (genes listed for only part of it)
1) Malonyl-[acyl-carrier protein] => Malonyl-[acp] methyl ester. Reaction R09543. No gene is listed for this step.
2) Malonyl-[acp] methyl ester => 3-Ketoglutaryl-[acp] methyl ester. Malonyl-[acp] methyl ester + Malonyl-[acyl-carrier protein] <=> 3-Ketoglutaryl-[acp] methyl ester + CO2 + Acyl-carrier protein (R10115, EC 2.3.1.179, 2.3.1.41). Catalysed by 3-oxoacyl-[acyl-carrier-protein] synthase I: fabB (BVG79_00119); 3-oxoacyl-[acyl-carrier-protein] synthase II: fabF (BVG79_00909).
3) 3-Ketoglutaryl-[acp] methyl ester => 3-Hydroxyglutaryl-[acp] methyl ester. 3-Ketoglutaryl-[acp] methyl ester + NADPH + H+ <=> 3-Hydroxyglutaryl-[acp] methyl ester + NADP+ (R10116, EC 1.1.1.100). Catalysed by 3-oxoacyl-[acyl-carrier protein] reductase: fabG (BVG79_00907), fabG (BVG79_02240).
4) 3-Hydroxyglutaryl-[acp] methyl ester => Enoylglutaryl-[acp] methyl ester. 3-Hydroxyglutaryl-[acp] methyl ester <=> Enoylglutaryl-[acp] methyl ester + H2O (R10117, EC 4.2.1.59). Catalysed by 3-hydroxyacyl-[acyl-carrier-protein] dehydratase: fabZ (BVG79_01002).
5) Enoylglutaryl-[acp] methyl ester => Glutaryl-[acp] methyl ester. Enoylglutaryl-[acp] methyl ester + NADPH + H+ <=> Glutaryl-[acp] methyl ester + NADP+ (R10118, EC 1.3.1.10). Catalysed by enoyl-[acyl-carrier protein] reductase I: fabI (BVG79_00118), fabI (BVG79_00872).
6) Glutaryl-[acp] methyl ester => 3-Ketopimeloyl-[acp] methyl ester. Glutaryl-[acp] methyl ester + Malonyl-[acyl-carrier protein] <=> 3-Ketopimeloyl-[acp] methyl ester + CO2 + Acyl-carrier protein (R10119, EC 2.3.1.179, 2.3.1.41). Catalysed by 3-oxoacyl-[acyl-carrier-protein] synthase I: fabB; 3-oxoacyl-[acyl-carrier-protein] synthase II: fabF.
7) 3-Ketopimeloyl-[acp] methyl ester => 3-Hydroxypimeloyl-[acp] methyl ester. 3-Ketopimeloyl-[acp] methyl ester + NADPH + H+ <=> 3-Hydroxypimeloyl-[acp] methyl ester + NADP+ (R10120, EC 1.1.1.100). Catalysed by 3-oxoacyl-[acyl-carrier protein] reductase: fabG.
8) 3-Hydroxypimeloyl-[acp] methyl ester => Enoylpimeloyl-[acp] methyl ester. 3-Hydroxypimeloyl-[acp] methyl ester <=> Enoylpimeloyl-[acp] methyl ester + H2O (R10121, EC 4.2.1.59). Catalysed by 3-hydroxyacyl-[acyl-carrier-protein] dehydratase: fabZ.
9) Enoylpimeloyl-[acp] methyl ester => Pimeloyl-[acyl-carrier protein] methyl ester. Enoylpimeloyl-[acp] methyl ester + NADPH + H+ <=> Pimeloyl-[acyl-carrier protein] methyl ester + NADP+ (R10122, EC 1.3.1.10). Catalysed by enoyl-[acyl-carrier protein] reductase I: fabI.
10) Pimeloyl-[acyl-carrier protein] methyl ester => Pimeloyl-[acyl-carrier protein]. Reaction R09725. No gene is listed for this step.

## Reaction sequence 9
1) L-Glutamine => Carbamoyl phosphate. 2 ATP + L-Glutamine + HCO3- + H2O <=> 2 ADP + Orthophosphate + L-Glutamate + Carbamoyl phosphate (R00575, EC 6.3.5.5). Catalysed by carbamoyl-phosphate synthase large subunit: carB (BVG79_00521); carbamoyl-phosphate synthase small subunit: carA (BVG79_00780).
2) Carbamoyl phosphate => N-Carbamoyl-L-aspartate. Carbamoyl phosphate + L-Aspartate <=> Orthophosphate + N-Carbamoyl-L-aspartate (R01397, EC 2.1.3.2). Catalysed by aspartate carbamoyltransferase catalytic subunit: pyrB (BVG79_00396).
3) N-Carbamoyl-L-aspartate => (S)-Dihydroorotate. (S)-Dihydroorotate + H2O <=> N-Carbamoyl-L-aspartate (R01993, EC 3.5.2.3). Catalysed by dihydroorotase: pyrC (BVG79_00395), pyrC (BVG79_01179).
4) (S)-Dihydroorotate => Orotate. (S)-Dihydroorotate + Quinone <=> Orotate + Hydroquinone (R01868, EC 1.3.5.2). Catalysed by dihydroorotate dehydrogenase: pyrD (BVG79_01768).
5) Orotate + 5-Phospho-alpha-D-ribose 1-diphosphate => Orotidine 5'-phosphate. Orotidine 5'-phosphate + Diphosphate <=> Orotate + 5-Phospho-alpha-D-ribose 1-diphosphate (R01870, EC 2.4.2.10). Catalysed by orotate phosphoribosyltransferase: pyrE (BVG79_01180).
6) Orotidine 5'-phosphate => UMP. Orotidine 5'-phosphate <=> UMP + CO2 (R00965, EC 4.1.1.23). Catalysed by orotidine-5'-phosphate decarboxylase: pyrF (BVG79_00022).

## Reaction sequence 10 (genes listed for only part of it)
1) L-Glutamyl-tRNA(Glu) => (S)-4-Amino-5-oxopentanoate. Reaction R04109. No gene is listed for this step.
2) (S)-4-Amino-5-oxopentanoate => 5-Aminolevulinate. Reaction R02272. No gene is listed for this step.
3) 5-Aminolevulinate => Porphobilinogen. Reaction R00036 (hemB), as in step 2 of reaction sequence 1.
4) Porphobilinogen => Hydroxymethylbilane. Reaction R00084 (hemC), as in step 3 of reaction sequence 1.
5) Hydroxymethylbilane => Uroporphyrinogen III. Reaction R03165 (hemD), as in step 4 of reaction sequence 1.
6) Uroporphyrinogen III => Coproporphyrinogen III. Reaction R03197 (hemE), as in step 5 of reaction sequence 1.
7) Coproporphyrinogen III => Coproporphyrin III. Coproporphyrinogen III + 3 Oxygen <=> Coproporphyrin III + 3 Hydrogen peroxide (R04178, EC 1.3.3.15). Catalysed by protoporphyrinogen/coproporphyrinogen III oxidase: hemY.
8) Coproporphyrin III => Fe-coproporphyrin III. Fe-coproporphyrin III + 2 H+ <=> Coproporphyrin III + Fe2+ (R11329, EC 4.99.1.9). Catalysed by protoporphyrin/coproporphyrin ferrochelatase: hemH.
9) Fe-coproporphyrin III => Heme. Reaction R11522. No gene is listed for this step.

## Reaction sequence 11 (genes listed for only part of it)
1) Chorismate <=> 4-Hydroxybenzoate. Reaction R01302. No gene is listed for this step.
2) 4-Hydroxybenzoate + all-trans-Polyprenyl diphosphate => 4-Hydroxy-3-polyprenylbenzoate. all-trans-Polyprenyl diphosphate + 4-Hydroxybenzoate <=> 4-Hydroxy-3-polyprenylbenzoate + Diphosphate (R05000, EC 2.5.1.39). Catalysed by 4-hydroxybenzoate polyprenyltransferase: ubiA (BVG79_00390).
3) 4-Hydroxy-3-polyprenylbenzoate => 2-Polyprenylphenol. Reaction R04985. No gene is listed for this step.
4) 2-Polyprenylphenol => 2-Polyprenyl-6-hydroxyphenol. Reaction R08768. No gene is listed for this step.
5) 2-Polyprenyl-6-hydroxyphenol => 2-Polyprenyl-6-methoxyphenol. 2-Polyprenyl-6-hydroxyphenol + S-Adenosyl-L-methionine <=> 2-Polyprenyl-6-methoxyphenol + S-Adenosyl-L-homocysteine (R08769, EC 2.1.1.222). Catalysed by 2-polyprenyl-6-hydroxyphenyl methylase / 3-demethylubiquinone-9 3-methyltransferase: ubiG (BVG79_02324).
6) 2-Polyprenyl-6-methoxyphenol => 2-Methoxy-6-all-trans-polyprenyl-1,4-benzoquinol. 2-Polyprenyl-6-methoxyphenol + Oxygen <=> 2-Methoxy-6-all-trans-polyprenyl-1,4-benzoquinol + H2O (R12658, EC 1.14.13.-). Catalysed by 2-octaprenyl-6-methoxyphenol hydroxylase: ubiH (BVG79_00776), ubiH (BVG79_02388).
7) 2-Methoxy-6-all-trans-polyprenyl-1,4-benzoquinol => 5-Methoxy-2-methyl-3-(all-trans-polyprenyl)benzene-1,4-diol. S-Adenosyl-L-methionine + 2-Methoxy-6-all-trans-polyprenyl-1,4-benzoquinol <=> S-Adenosyl-L-homocysteine + 5-Methoxy-2-methyl-3-(all-trans-polyprenyl)benzene-1,4-diol (R09737, EC 2.1.1.201). Catalysed by demethylmenaquinone methyltransferase / 2-methoxy-6-polyprenyl-1,4-benzoquinol methylase: ubiE (BVG79_02053).
8) 5-Methoxy-2-methyl-3-(all-trans-polyprenyl)benzene-1,4-diol => 3-Demethylubiquinol. Reaction R12067. No gene is listed for this step.
9) 3-Demethylubiquinol => Ubiquinol. S-Adenosyl-L-methionine + 3-Demethylubiquinol <=> S-Adenosyl-L-homocysteine + Ubiquinol (R12657, EC 2.1.1.64). Catalysed by 2-polyprenyl-6-hydroxyphenyl methylase / 3-demethylubiquinone-9 3-methyltransferase: ubiG.

## Reaction sequence 12 (genes listed for only part of it)
1) D-Erythrose 4-phosphate <=> 4-Phospho-D-erythronate. Reaction R01825. No gene is listed for this step.
2) 4-Phospho-D-erythronate <=> 2-Oxo-3-hydroxy-4-phosphobutanoate. Reaction R04210. No gene is listed for this step.
3) 2-Oxo-3-hydroxy-4-phosphobutanoate <=> O-Phospho-4-hydroxy-L-threonine. O-Phospho-4-hydroxy-L-threonine + 2-Oxoglutarate <=> 2-Oxo-3-hydroxy-4-phosphobutanoate + L-Glutamate (R05085, EC 2.6.1.52). Catalysed by phosphoserine aminotransferase: serC (BVG79_00014).
4) O-Phospho-4-hydroxy-L-threonine => 2-Amino-3-oxo-4-phosphonooxybutyrate. O-Phospho-4-hydroxy-L-threonine + NAD+ <=> 2-Amino-3-oxo-4-phosphonooxybutyrate + NADH + H+ (R05681, EC 1.1.1.262). Catalysed by 4-hydroxythreonine-4-phosphate dehydrogenase: pdxA (BVG79_01396).
5) 2-Amino-3-oxo-4-phosphonooxybutyrate => 3-Amino-2-oxopropyl phosphate. 2-Amino-3-oxo-4-phosphonooxybutyrate <=> 3-Amino-2-oxopropyl phosphate + CO2 (R07406, EC 1.1.1.262). Catalysed by 4-hydroxythreonine-4-phosphate dehydrogenase: pdxA.
6) 3-Amino-2-oxopropyl phosphate => Pyridoxine phosphate. 3-Amino-2-oxopropyl phosphate + 1-Deoxy-D-xylulose 5-phosphate <=> Pyridoxine phosphate + Orthophosphate + 2 H2O (R05838, EC 2.6.99.2). Catalysed by pyridoxine 5-phosphate synthase: pdxJ (BVG79_00418).
7) Pyridoxine phosphate => Pyridoxal phosphate. Pyridoxine phosphate + Oxygen <=> Hydrogen peroxide + Pyridoxal phosphate (R00278, EC 1.4.3.5). Catalysed by pyridoxamine 5'-phosphate oxidase: pdxH (BVG79_00873).

## Reaction sequence 13 (genes listed for only part of it)
1) Tetrahydrofolate => 5,10-Methylenetetrahydrofolate. 5,10-Methylenetetrahydrofolate + Glycine + H2O <=> Tetrahydrofolate + L-Serine (R00945, EC 2.1.2.1). Catalysed by glycine hydroxymethyltransferase: glyA (BVG79_01782).
2) 5,10-Methylenetetrahydrofolate <=> 5,10-Methenyltetrahydrofolate. 5,10-Methylenetetrahydrofolate + NADP+ <=> 5,10-Methenyltetrahydrofolate + NADPH (R01220, EC 1.5.1.5). Catalysed by methylenetetrahydrofolate dehydrogenase (NADP+) / methenyltetrahydrofolate cyclohydrolase: folD (BVG79_01685), folD (BVG79_01687), folD (BVG79_01743).
3) 5,10-Methenyltetrahydrofolate <=> 10-Formyltetrahydrofolate. 5,10-Methenyltetrahydrofolate + H2O <=> 10-Formyltetrahydrofolate + H+ (R01655, EC 3.5.4.9). Catalysed by methylenetetrahydrofolate dehydrogenase (NADP+) / methenyltetrahydrofolate cyclohydrolase: folD.
4) 10-Formyltetrahydrofolate => Tetrahydrofolate. Reaction R00943. No gene is listed for this step.

## Further reactions
- Hydrogenobyrinate a,c diamide => Cob(II)yrinate a,c diamide. Hydrogenobyrinate a,c diamide + Cobalt ion + ATP + H2O <=> Cob(II)yrinate a,c diamide + Orthophosphate + ADP + H+ (R05227, EC 6.6.1.2). Catalysed by cobaltochelatase CobS: cobS (BVG79_01456); cobaltochelatase CobT: cobT (BVG79_01459).
- 6,7-Dimethyl-8-(D-ribityl)lumazine => Riboflavin. 2 6,7-Dimethyl-8-(D-ribityl)lumazine <=> Riboflavin + 5-Amino-6-(1-D-ribitylamino)uracil (R00066, EC 2.5.1.9). Catalysed by riboflavin synthase: ribE (BVG79_01389).
- Riboflavin => FMN. ATP + Riboflavin <=> ADP + FMN (R00549, EC 2.7.1.26). Catalysed by riboflavin kinase / FMN adenylyltransferase: ribF (BVG79_00723).
- FMN => FAD. ATP + FMN <=> Diphosphate + FAD (R00161, EC 2.7.7.2). Catalysed by riboflavin kinase / FMN adenylyltransferase: ribF.
- 4-Amino-5-hydroxymethyl-2-methylpyrimidine diphosphate + 2-(2-Carboxy-4-methylthiazol-5-yl)ethyl phosphate => Thiamin monophosphate. 4-Amino-5-hydroxymethyl-2-methylpyrimidine diphosphate + 2-(2-Carboxy-4-methylthiazol-5-yl)ethyl phosphate <=> Thiamin monophosphate + Diphosphate + CO2 (R10712, EC 2.5.1.3). Catalysed by thiamine-phosphate pyrophosphorylase: thiE (BVG79_01412).
- Demethylmenaquinol => Menaquinol. Demethylmenaquinol + S-Adenosyl-L-methionine <=> Menaquinol + S-Adenosyl-L-homocysteine (R09736, EC 2.1.1.163). Catalysed by demethylmenaquinone methyltransferase / 2-methoxy-6-polyprenyl-1,4-benzoquinol methylase: ubiE.
- Cob(II)yrinate a,c diamide => Adenosyl cobyrinate a,c diamide. 2 ATP + 2 Cob(II)yrinate a,c diamide + [Reduced NADPH---hemoprotein reductase] <=> 2 Triphosphate + 2 Adenosyl cobyrinate a,c diamide + [Oxidized NADPH---hemoprotein reductase] (R12184, EC 2.5.1.17). Catalysed by cob(I)alamin adenosyltransferase: pduO (BVG79_02234).
- Nicotinate D-ribonucleotide => Deamino-NAD+. ATP + Nicotinate D-ribonucleotide <=> Diphosphate + Deamino-NAD+ (R03005, EC 2.7.7.18). Catalysed by nicotinate-nucleotide adenylyltransferase: nadD (BVG79_00661).
- Glycine => Iminoglycine. Glycine + Oxygen <=> Iminoglycine + Hydrogen peroxide (R07463, EC 1.4.3.19). Catalysed by glycine oxidase: BVG79_00217.
- Dihydropteroate => Dihydrofolate. ATP + Dihydropteroate + L-Glutamate <=> ADP + Orthophosphate + Dihydrofolate (R02237, EC 6.3.2.12, 6.3.2.17). Catalysed by dihydrofolate synthase / folylpolyglutamate synthase: folC (BVG79_00305).
- D-Glucose 1-phosphate => UDP-glucose. UTP + D-Glucose 1-phosphate <=> Diphosphate + UDP-glucose (R00289, EC 2.7.7.9). Catalysed by UTP--glucose-1-phosphate uridylyltransferase: galU (BVG79_02300).
- UDP-glucose => UDP-glucuronate. UDP-glucose + H2O + 2 NAD+ <=> UDP-glucuronate + 2 NADH + 2 H+ (R00286, EC 1.1.1.22). Catalysed by UDPglucose 6-dehydrogenase: ugd (BVG79_01517).
- Thiamin monophosphate => Thiamine. Thiamin monophosphate + H2O <=> Thiamine + Orthophosphate (R02135, EC 3.1.3.1). Catalysed by alkaline phosphatase: phoA (BVG79_p1000037).
- Thiamine => Thiamin diphosphate. ATP + Thiamine <=> AMP + Thiamin diphosphate (R00619, EC 2.7.6.2). Catalysed by thiamine pyrophosphokinase: thiN (BVG79_00560).
- L-Valine <=> 3-Methyl-2-oxobutanoic acid. L-Valine + 2-Oxoglutarate <=> 3-Methyl-2-oxobutanoic acid + L-Glutamate (R01214, EC 2.6.1.42). Catalysed by branched-chain amino acid aminotransferase: ilvE (BVG79_02342), ilvE (BVG79_02384).
- 3-Aminopropanal => beta-Alanine. 3-Aminopropanal + NAD+ + H2O <=> beta-Alanine + NADH + H+ (R00904, EC 1.2.1.3). Catalysed by aldehyde dehydrogenase (NAD+): BVG79_01997, BVG79_02045.
- 7,8-Dihydroneopterin 3'-triphosphate => 7,8-Dihydroneopterin. 7,8-Dihydroneopterin 3'-triphosphate + 3 H2O <=> 7,8-Dihydroneopterin + 3 Orthophosphate (R04620, EC 3.1.3.1). Catalysed by alkaline phosphatase: phoA.
- Phylloquinone => Phylloquinol. Phylloquinone + NADH + H+ <=> Phylloquinol + NAD+ (R03816, EC 1.6.5.2). Catalysed by NAD(P)H dehydrogenase (quinone): BVG79_02461.
- Heme => Heme O. Heme + H2O + trans,trans-Farnesyl diphosphate <=> Heme O + Diphosphate (R07411, EC 2.5.1.141). Catalysed by heme o synthase: cyoE (BVG79_00565).
- Heme O => Heme A. Heme O + H2O + 2 Acceptor <=> Heme A + 2 Reduced acceptor (R07412, EC 1.17.99.9). Catalysed by heme a synthase: ctaA (BVG79_01410).
- GTP => 7,8-Dihydroneopterin 3'-triphosphate. GTP + H2O <=> 7,8-Dihydroneopterin 3'-triphosphate + Formate (R00424, EC 3.5.4.16). Catalysed by GTP cyclohydrolase IB: folE (BVG79_00814).
- 4-Methyl-5-(2-phosphooxyethyl)thiazole + 4-Amino-5-hydroxymethyl-2-methylpyrimidine diphosphate => Thiamin monophosphate. 4-Amino-5-hydroxymethyl-2-methylpyrimidine diphosphate + 4-Methyl-5-(2-phosphooxyethyl)thiazole <=> Diphosphate + Thiamin monophosphate (R03223, EC 2.5.1.3). Catalysed by thiamine-phosphate pyrophosphorylase: thiE.
- Menaquinone => Menaquinol. Menaquinone + H+ + NADH <=> Menaquinol + NAD+ (R02964, EC 1.6.5.2). Catalysed by NAD(P)H dehydrogenase (quinone): BVG79_02461.
- NAD+ => NADP+. ATP + NAD+ <=> ADP + NADP+ (R00104, EC 2.7.1.23). Catalysed by NAD+ kinase: ppnK (BVG79_01781).
- Tetrahydrofolate <=> THF-L-glutamate. ATP + Tetrahydrofolate + L-Glutamate <=> ADP + Orthophosphate + THF-L-glutamate (R00942, EC 6.3.2.17). Catalysed by dihydrofolate synthase / folylpolyglutamate synthase: folC.
- Enzyme N6-(dihydrolipoyl)lysine <=> Enzyme N6-(lipoyl)lysine. Enzyme N6-(dihydrolipoyl)lysine + NAD+ <=> Enzyme N6-(lipoyl)lysine + NADH + H+ (R07618, EC 1.8.1.4). Catalysed by dihydrolipoyl dehydrogenase: lpdA (BVG79_00125), pdhD (BVG79_01565).
- L-Methionine => S-Adenosyl-L-methionine. Orthophosphate + Diphosphate + S-Adenosyl-L-methionine <=> ATP + L-Methionine + H2O (R00177, EC 2.5.1.6). Catalysed by S-adenosylmethionine synthetase: metK (BVG79_00546).
- Nicotinamide => Nicotinate. Nicotinamide + H2O <=> Nicotinate + Ammonia (R01268, EC 3.5.1.19). Catalysed by nicotinamidase/pyrazinamidase: pncA (BVG79_02446).
- Nicotinate => Nicotinate D-ribonucleotide. Nicotinate D-ribonucleotide + Diphosphate + ADP + Orthophosphate <=> Nicotinate + 5-Phospho-alpha-D-ribose 1-diphosphate + ATP + H2O + H+ (R01724, EC 6.3.4.21). Catalysed by nicotinate phosphoribosyltransferase: pncB (BVG79_02447).
- Cob(I)alamin => Cobamide coenzyme. ATP + Cob(I)alamin <=> Triphosphate + Cobamide coenzyme (R01492, EC 2.5.1.17). Catalysed by cob(I)alamin adenosyltransferase: pduO.
- L-Cysteine => [Enzyme]-S-sulfanylcysteine. [Enzyme]-cysteine + L-Cysteine <=> [Enzyme]-S-sulfanylcysteine + L-Alanine (R07460, EC 2.8.1.7). Catalysed by cysteine desulfurase: iscS (BVG79_01045).
- Octanoic acid => [Lipoyl-carrier protein E2]-N6-octanoyl-L-lysine. ATP + Octanoic acid + Lipoyl-carrier protein E2 <=> [Lipoyl-carrier protein E2]-N6-octanoyl-L-lysine + AMP + Diphosphate (R12429, EC 6.3.1.20). Catalysed by lipoate---protein ligase: lplA (BVG79_01857).
- THF-polyglutamate <=> THF-polyglutamate. ATP + THF-polyglutamate(n) + L-Glutamate <=> ADP + Orthophosphate + THF-polyglutamate(n+1) (R04241, EC 6.3.2.17). Catalysed by dihydrofolate synthase / folylpolyglutamate synthase: folC.

Name of this pathway: Biosynthesis of cofactors - Ketogulonicigenium robustum
KEGG pathway kro01240
Class: Pathway map

## Modules complete in this genome
- Adenine ribonucleotide biosynthesis, IMP => ADP,ATP (M00049)
- Pyrimidine ribonucleotide biosynthesis, UMP => UDP/UTP,CDP/CTP (M00052)
- Glutathione biosynthesis, glutamate => glutathione (M00118)
- Coenzyme A biosynthesis, pantothenate => CoA (M00120)
- Heme biosynthesis, animals and fungi, glycine => heme (M00868)
- Molybdenum cofactor biosynthesis, GTP => molybdenum cofactor (M00880)
